Pathway: Metabolic pathways - Pampinifervens diazotrophicum (part 2 of 3)
KEGG pathway pdiz01100
Organism: Pampinifervens diazotrophicum (Prokaryotes > Bacteria > Aquificota > Pampinifervens)
The steps and any description are KEGG's general ones. This genome's genes are matched to them by orthology.
Only part of this genome's gene assignments is listed here.

C5 isoprenoid biosynthesis, non-mevalonate pathway (module M00096, partly present):
4) 4-(Cytidine 5'-diphospho)-2-C-methyl-D-erythritol <=> 2-Phospho-4-(cytidine 5'-diphospho)-2-C-methyl-D-erythritol. 4-(Cytidine 5'-diphospho)-2-C-methyl-D-erythritol + ATP <=> 2-Phospho-4-(cytidine 5'-diphospho)-2-C-methyl-D-erythritol + ADP (R05634, EC 2.7.1.148). Catalysed by 4-diphosphocytidyl-2-C-methyl-D-erythritol kinase: ispE (IAE16_04445).
5) 2-Phospho-4-(cytidine 5'-diphospho)-2-C-methyl-D-erythritol <=> 2-C-Methyl-D-erythritol 2,4-cyclodiphosphate. 2-Phospho-4-(cytidine 5'-diphospho)-2-C-methyl-D-erythritol <=> 2-C-Methyl-D-erythritol 2,4-cyclodiphosphate + CMP (R05637, EC 4.6.1.12). Catalysed by 2-C-methyl-D-erythritol 2,4-cyclodiphosphate synthase: ispF (IAE16_00420).
6) 2-C-Methyl-D-erythritol 2,4-cyclodiphosphate <=> 1-Hydroxy-2-methyl-2-butenyl 4-diphosphate. 2-C-Methyl-D-erythritol 2,4-cyclodiphosphate + 2 Reduced ferredoxin <=> 1-Hydroxy-2-methyl-2-butenyl 4-diphosphate + H2O + 2 Oxidized ferredoxin (R08689, EC 1.17.7.1). Catalysed by (E)-4-hydroxy-3-methylbut-2-enyl-diphosphate synthase: ispG (IAE16_00100). Alternatively: 1-Hydroxy-2-methyl-2-butenyl 4-diphosphate + H2O + Oxidized flavodoxin <=> 2-C-Methyl-D-erythritol 2,4-cyclodiphosphate + Reduced flavodoxin (R10859, EC 1.17.7.3). Catalysed by (E)-4-hydroxy-3-methylbut-2-enyl-diphosphate synthase: ispG.
7) 1-Hydroxy-2-methyl-2-butenyl 4-diphosphate <=> Isopentenyl diphosphate. Reaction R05884.
8) Isopentenyl diphosphate <=> Dimethylallyl diphosphate. Reaction R01123.

Shikimate pathway, phosphoenolpyruvate + erythrose-4P => chorismate (module M00022, partly present):
1) Phosphoenolpyruvate + D-Erythrose 4-phosphate <=> 2-Dehydro-3-deoxy-D-arabino-heptonate 7-phosphate. Reaction R01826.
2) 2-Dehydro-3-deoxy-D-arabino-heptonate 7-phosphate <=> 3-Dehydroquinate. Reaction R03083.
3) 3-Dehydroquinate <=> 3-Dehydroshikimate. 3-Dehydroquinate <=> 3-Dehydroshikimate + H2O (R03084, EC 4.2.1.10). Catalysed by 3-dehydroquinate dehydratase I: aroD (IAE16_06990).
4) 3-Dehydroshikimate <=> Shikimate. Reaction R02413.
5) Shikimate <=> Shikimate 3-phosphate. ATP + Shikimate <=> ADP + Shikimate 3-phosphate (R02412, EC 2.7.1.71). Catalysed by shikimate kinase: IAE16_08945.
6) Shikimate 3-phosphate <=> 5-O-(1-Carboxyvinyl)-3-phosphoshikimate. Phosphoenolpyruvate + Shikimate 3-phosphate <=> Orthophosphate + 5-O-(1-Carboxyvinyl)-3-phosphoshikimate (R03460, EC 2.5.1.19). Catalysed by 3-phosphoshikimate 1-carboxyvinyltransferase: aroA (IAE16_02760).
7) 5-O-(1-Carboxyvinyl)-3-phosphoshikimate <=> Chorismate. 5-O-(1-Carboxyvinyl)-3-phosphoshikimate <=> Chorismate + Orthophosphate (R01714, EC 4.2.3.5). Catalysed by chorismate synthase: aroC (IAE16_06880).

Guanine ribonucleotide biosynthesis, IMP => GDP,GTP (module M00050, partly present):
1) IMP <=> Xanthosine 5'-phosphate. Reaction R01130.
2) Xanthosine 5'-phosphate <=> GMP. ATP + Xanthosine 5'-phosphate + Ammonia <=> AMP + Diphosphate + GMP (R01230, EC 6.3.5.2). Catalysed by GMP synthase (glutamine-hydrolysing): guaA (IAE16_04515). Alternatively: ATP + Xanthosine 5'-phosphate + L-Glutamine + H2O <=> AMP + Diphosphate + GMP + L-Glutamate (R01231, EC 6.3.5.2). Catalysed by GMP synthase (glutamine-hydrolysing): guaA.
3) GMP <=> GDP. ATP + GMP <=> ADP + GDP (R00332, EC 2.7.4.8). Catalysed by guanylate kinase: gmk (IAE16_04815).
4) GDP <=> GTP. ATP + GDP <=> ADP + GTP (R00330, EC 2.7.4.6). Catalysed by nucleoside-diphosphate kinase: ndk.

Deoxyribonucleotide biosynthesis, ADP/GDP/CDP/UDP => dATP/dGTP/dCTP/dUTP (module M00053, partly present):
1) ADP <=> dADP. Reaction R02017.
2) dADP <=> dATP. ATP + dADP <=> ADP + dATP (R01137, EC 2.7.4.6). Catalysed by nucleoside-diphosphate kinase: ndk.
3) New starting compound: GDP <=> dGDP. Reaction R02019.
4) dGDP <=> dGTP. ATP + dGDP <=> ADP + dGTP (R01857, EC 2.7.4.6). Catalysed by nucleoside-diphosphate kinase: ndk.
5) New starting compound: CDP <=> dCDP. Reaction R02024.
6) dCDP <=> dCTP. ATP + dCDP <=> ADP + dCTP (R02326, EC 2.7.4.6). Catalysed by nucleoside-diphosphate kinase: ndk.
7) New starting compound: UDP <=> dUDP. Reaction R02018.
8) dUDP <=> dUTP. Reaction R02331 (ndk), as in step 2 of module M00938.

Threonine biosynthesis, aspartate => homoserine => threonine (module M00018, partly present):
1) L-Aspartate <=> 4-Phospho-L-aspartate. Reaction R00480 (IAE16_09470), as in step 1 of module M00527.
2) 4-Phospho-L-aspartate <=> L-Aspartate 4-semialdehyde. Reaction R02291 (asd), as in step 2 of module M00527.
3) L-Aspartate 4-semialdehyde <=> L-Homoserine. Reaction R01773 or R01775.
4) L-Homoserine <=> O-Phospho-L-homoserine. ATP + L-Homoserine <=> ADP + O-Phospho-L-homoserine (R01771, EC 2.7.1.39). Catalysed by homoserine kinase: thrB (IAE16_00755).
5) O-Phospho-L-homoserine <=> L-Threonine. O-Phospho-L-homoserine + H2O <=> L-Threonine + Orthophosphate (R01466, EC 4.2.3.1). Catalysed by threonine synthase: thrC (IAE16_04770), thrC (IAE16_06635).

UDP-MurNAc biosynthesis, Fru-6P => UDP-MurNAc (module M00995, partly present):
1) D-Fructose 6-phosphate <=> D-Glucosamine 6-phosphate. L-Glutamine + D-Fructose 6-phosphate <=> L-Glutamate + D-Glucosamine 6-phosphate (R00768, EC 2.6.1.16). Catalysed by glutamine---fructose-6-phosphate transaminase (isomerizing): glmS (IAE16_02865).
2) D-Glucosamine 6-phosphate <=> alpha-D-Glucosamine 1-phosphate. Reaction R02060.
3) alpha-D-Glucosamine 1-phosphate <=> N-Acetyl-alpha-D-glucosamine 1-phosphate. Acetyl-CoA + alpha-D-Glucosamine 1-phosphate <=> CoA + N-Acetyl-alpha-D-glucosamine 1-phosphate (R05332, EC 2.3.1.157). Catalysed by bifunctional UDP-N-acetylglucosamine pyrophosphorylase / glucosamine-1-phosphate N-acetyltransferase: glmU (IAE16_08990).
4) N-Acetyl-alpha-D-glucosamine 1-phosphate <=> UDP-N-acetyl-alpha-D-glucosamine. UTP + N-Acetyl-alpha-D-glucosamine 1-phosphate <=> Diphosphate + UDP-N-acetyl-alpha-D-glucosamine (R00416, EC 2.7.7.23). Catalysed by bifunctional UDP-N-acetylglucosamine pyrophosphorylase / glucosamine-1-phosphate N-acetyltransferase: glmU.
5) UDP-N-acetyl-alpha-D-glucosamine <=> UDP-N-acetyl-3-(1-carboxyvinyl)-D-glucosamine. Phosphoenolpyruvate + UDP-N-acetyl-alpha-D-glucosamine <=> UDP-N-acetyl-3-(1-carboxyvinyl)-D-glucosamine + Orthophosphate (R00660, EC 2.5.1.7). Catalysed by UDP-N-acetylglucosamine 1-carboxyvinyltransferase: murA (IAE16_08810).
6) UDP-N-acetyl-3-(1-carboxyvinyl)-D-glucosamine <=> UDP-N-acetylmuramate. Reaction R03191 or R03192.

Ornithine-ammonia cycle (module M00978, partly present):
1) Ammonia <=> L-Glutamine. ATP + L-Glutamate + Ammonia <=> ADP + Orthophosphate + L-Glutamine (R00253, EC 6.3.1.2). Catalysed by glutamine synthetase: glnA (IAE16_07610).
2) L-Glutamine <=> Carbamoyl phosphate. 2 ATP + L-Glutamine + HCO3- + H2O <=> 2 ADP + Orthophosphate + L-Glutamate + Carbamoyl phosphate (R00575, EC 6.3.5.5). Catalysed by carbamoyl-phosphate synthase large subunit: carB (IAE16_04980), carB (IAE16_07970); carbamoyl-phosphate synthase small subunit: carA (IAE16_02075).
3) Carbamoyl phosphate <=> L-Citrulline. Carbamoyl phosphate + L-Ornithine <=> Orthophosphate + L-Citrulline (R01398, EC 2.1.3.3). Catalysed by ornithine carbamoyltransferase: argF (IAE16_02855).
4) L-Citrulline <=> N-(L-Arginino)succinate. Reaction R01954.
5) N-(L-Arginino)succinate <=> L-Arginine. N-(L-Arginino)succinate <=> Fumarate + L-Arginine (R01086, EC 4.3.2.1). Catalysed by argininosuccinate lyase: argH (IAE16_01130).
6) L-Arginine <=> CO2 + Ammonia. Reaction R13308.

Pyrimidine ribonucleotide biosynthesis, UMP => UDP/UTP,CDP/CTP (module M00052, partly present):
1) UMP <=> UDP. ATP + UMP <=> ADP + UDP (R00158, EC 2.7.4.22). Catalysed by uridylate kinase: pyrH (IAE16_03645).
2) UDP <=> UTP. ATP + UDP <=> ADP + UTP (R00156, EC 2.7.4.6). Catalysed by nucleoside-diphosphate kinase: ndk.
3) UTP <=> CTP. Reaction R00571 or R00573.
4) CTP <=> CDP. ATP + CDP <=> ADP + CTP (R00570, EC 2.7.4.6). Catalysed by nucleoside-diphosphate kinase: ndk.

ADP-LDmanHep biosynthesis, sedoheptulose-7P => ADP-LDmanHep (module M00064, partly present):
1) Sedoheptulose 7-phosphate <=> D-glycero-beta-D-manno-Heptose 7-phosphate (R05645, EC 5.3.1.28). Catalysed by D-sedoheptulose 7-phosphate isomerase: IAE16_04050.
2) D-glycero-beta-D-manno-Heptose 7-phosphate <=> D-glycero-beta-D-manno-Heptose 1,7-bisphosphate. Reaction R05646.
3) D-glycero-beta-D-manno-Heptose 1,7-bisphosphate <=> D-glycero-beta-D-manno-Heptose 1-phosphate. Reaction R05647.
4) D-glycero-beta-D-manno-Heptose 1-phosphate <=> ADP-D-glycero-beta-D-manno-heptose. ATP + D-glycero-beta-D-manno-Heptose 1-phosphate <=> Diphosphate + ADP-D-glycero-beta-D-manno-heptose (R05644, EC 2.7.7.70). Catalysed by D-glycero-beta-D-manno-heptose 1-phosphate adenylyltransferase: rfaE2 (IAE16_03915).
5) ADP-D-glycero-beta-D-manno-heptose <=> ADP-L-glycero-beta-D-manno-heptose (R05176, EC 5.1.3.20). Catalysed by ADP-L-glycero-D-manno-heptose 6-epimerase: rfaD (IAE16_03550).

NAD biosynthesis, aspartate => quinolinate => NAD (module M00115, partly present):
1) L-Aspartate <=> Iminoaspartate. Reaction R00481 or R07410 or R07407.
2) Iminoaspartate <=> Quinolinate. Quinolinate + 2 H2O + Orthophosphate <=> Iminoaspartate + Glycerone phosphate (R04292, EC 2.5.1.72). Catalysed by quinolinate synthase: nadA (IAE16_00085).
3) Quinolinate <=> Nicotinate D-ribonucleotide. Nicotinate D-ribonucleotide + Diphosphate + CO2 <=> Quinolinate + 5-Phospho-alpha-D-ribose 1-diphosphate (R03348, EC 2.4.2.19). Catalysed by nicotinate-nucleotide pyrophosphorylase (carboxylating): nadC (IAE16_03905).
4) Nicotinate D-ribonucleotide <=> Deamino-NAD+. ATP + Nicotinate D-ribonucleotide <=> Diphosphate + Deamino-NAD+ (R03005, EC 2.7.7.18). Catalysed by nicotinate-nucleotide adenylyltransferase: nadD (IAE16_04965).
5) Deamino-NAD+ <=> NAD+. Reaction R00189 or R00257.

Pantothenate biosynthesis, valine/L-aspartate => pantothenate (module M00119, partly present):
1) L-Valine <=> 3-Methyl-2-oxobutanoic acid. Reaction R01214 (ilvE), as in step 5 of module M00019.
2) 3-Methyl-2-oxobutanoic acid <=> 2-Dehydropantoate. 5,10-Methylenetetrahydrofolate + 3-Methyl-2-oxobutanoic acid + H2O <=> Tetrahydrofolate + 2-Dehydropantoate (R01226, EC 2.1.2.11). Catalysed by 3-methyl-2-oxobutanoate hydroxymethyltransferase: panB (IAE16_05825).
3) 2-Dehydropantoate <=> (R)-Pantoate. Reaction R02472.
4) New starting compound: L-Aspartate <=> beta-Alanine. Reaction R00489.
5) (R)-Pantoate + beta-Alanine <=> Pantothenate. ATP + (R)-Pantoate + beta-Alanine <=> AMP + Diphosphate + Pantothenate (R02473, EC 6.3.2.1). Catalysed by pantoate--beta-alanine ligase: panC (IAE16_03925).

Isoleucine biosynthesis, pyruvate => 2-oxobutanoate (module M00535, partly present):
1) Pyruvate <=> (R)-2-Methylmalate. Reaction R07399.
2) (R)-2-Methylmalate <=> 2-Methylmaleate. (R)-2-Methylmalate <=> 2-Methylmaleate + H2O (R03896, EC 4.2.1.35). Catalysed by 3-isopropylmalate/(R)-2-methylmalate dehydratase large subunit: leuC; 3-isopropylmalate/(R)-2-methylmalate dehydratase small subunit: leuD.
3) 2-Methylmaleate <=> D-erythro-3-Methylmalate. 2-Methylmaleate + H2O <=> D-erythro-3-Methylmalate (R03898, EC 4.2.1.35). Catalysed by 3-isopropylmalate/(R)-2-methylmalate dehydratase large subunit: leuC; 3-isopropylmalate/(R)-2-methylmalate dehydratase small subunit: leuD.
4) D-erythro-3-Methylmalate <=> 2-Oxobutanoate. 2-Oxobutanoate + CO2 + NADH + H+ <=> D-erythro-3-Methylmalate + NAD+ (R00994, EC 1.1.1.85). Catalysed by 3-isopropylmalate dehydrogenase: leuB.

Thiamine biosynthesis, archaea, AIR (+ NAD+) => TMP/TPP (module M00896, partly present):
1) Glycine + NAD+ <=> ADP-5-ethyl-4-methylthiazole-2-carboxylate. Reaction R12026.
2) ADP-5-ethyl-4-methylthiazole-2-carboxylate <=> 2-(2-Carboxy-4-methylthiazol-5-yl)ethyl phosphate. Reaction R10711.
3) New starting compound: Aminoimidazole ribotide <=> 4-Amino-2-methyl-5-(phosphooxymethyl)pyrimidine. Aminoimidazole ribotide + S-Adenosyl-L-methionine <=> 4-Amino-2-methyl-5-(phosphooxymethyl)pyrimidine + 5'-Deoxyadenosine + L-Methionine + Formate + CO (R03472, EC 4.1.99.17). Catalysed by phosphomethylpyrimidine synthase: thiC (IAE16_00820).
4) 4-Amino-2-methyl-5-(phosphooxymethyl)pyrimidine <=> 4-Amino-5-hydroxymethyl-2-methylpyrimidine diphosphate. Reaction R04509.
5) 4-Amino-5-hydroxymethyl-2-methylpyrimidine diphosphate + 2-(2-Carboxy-4-methylthiazol-5-yl)ethyl phosphate <=> Thiamin monophosphate. 4-Amino-5-hydroxymethyl-2-methylpyrimidine diphosphate + 2-(2-Carboxy-4-methylthiazol-5-yl)ethyl phosphate <=> Thiamin monophosphate + Diphosphate + CO2 (R10712, EC 2.5.1.3). Catalysed by thiamine-phosphate pyrophosphorylase: thiE (IAE16_01960), thiE (IAE16_02585).
6) Thiamin monophosphate <=> Thiamin diphosphate. ATP + Thiamin monophosphate <=> ADP + Thiamin diphosphate (R00617, EC 2.7.4.16). Catalysed by thiamine-monophosphate kinase: thiL (IAE16_04495).

CMP-Pse5Ac7Ac biosynthesis, UDP-GlcNAc => CMP-Pse5Ac7Ac (module M01007, partly present):
1) UDP-N-acetyl-alpha-D-glucosamine <=> UDP-2-acetamido-2,6-dideoxy-beta-L-arabino-hexos-4-ulose. UDP-N-acetyl-alpha-D-glucosamine <=> UDP-2-acetamido-2,6-dideoxy-beta-L-arabino-hexos-4-ulose + H2O (R09697, EC 4.2.1.115). Catalysed by UDP-N-acetylglucosamine 4,6-dehydratase: pseB (IAE16_01510).
2) UDP-2-acetamido-2,6-dideoxy-beta-L-arabino-hexos-4-ulose <=> UDP-4-amino-4,6-dideoxy-N-acetyl-beta-L-altrosamine. Reaction R09825.
3) UDP-4-amino-4,6-dideoxy-N-acetyl-beta-L-altrosamine <=> UDP-2,4-bis(acetamido)-2,4,6-trideoxy-beta-L-altropyranose. UDP-4-amino-4,6-dideoxy-N-acetyl-beta-L-altrosamine + Acetyl-CoA <=> UDP-2,4-bis(acetamido)-2,4,6-trideoxy-beta-L-altropyranose + CoA (R09842, EC 2.3.1.202). Catalysed by UDP-4-amino-4,6-dideoxy-N-acetyl-beta-L-altrosamine N-acetyltransferase: pseH (IAE16_01435).
4) UDP-2,4-bis(acetamido)-2,4,6-trideoxy-beta-L-altropyranose <=> 2,4-Bis(acetamido)-2,4,6-trideoxy-beta-L-altropyranose. Reaction R09834.
5) 2,4-Bis(acetamido)-2,4,6-trideoxy-beta-L-altropyranose <=> Pseudaminic acid. 2,4-Bis(acetamido)-2,4,6-trideoxy-beta-L-altropyranose + Phosphoenolpyruvate + H2O <=> Pseudaminic acid + Orthophosphate (R09841, EC 2.5.1.97). Catalysed by pseudaminic acid synthase: pseI (IAE16_01515).
6) Pseudaminic acid <=> CMP-pseudaminic acid. Reaction R09843.

Polyamine biosynthesis, arginine => agmatine => putrescine => spermidine (module M00133, partly present):
1) L-Arginine <=> Agmatine. Reaction R00566.
2) Agmatine <=> Putrescine. Reaction R01157.
3) New starting compound: S-Adenosyl-L-methionine <=> S-Adenosylmethioninamine. S-Adenosyl-L-methionine + H+ <=> S-Adenosylmethioninamine + CO2 (R00178, EC 4.1.1.50). Catalysed by S-adenosylmethionine decarboxylase: speD (IAE16_07570).
4) S-Adenosylmethioninamine + Putrescine <=> Spermidine. S-Adenosylmethioninamine + Putrescine <=> 5'-Methylthioadenosine + Spermidine (R01920, EC 2.5.1.16). Catalysed by spermidine synthase: speE (IAE16_02555).

Proline biosynthesis, glutamate => proline (module M00015, partly present):
1) L-Glutamate <=> L-Glutamyl 5-phosphate. ATP + L-Glutamate <=> ADP + L-Glutamyl 5-phosphate (R00239, EC 2.7.2.11). Catalysed by glutamate 5-kinase: proB (IAE16_06130).
2) L-Glutamyl 5-phosphate <=> L-Glutamate 5-semialdehyde. Reaction R03313.
3) L-Glutamate 5-semialdehyde <=> (S)-1-Pyrroline-5-carboxylate. L-Glutamate 5-semialdehyde <=> (S)-1-Pyrroline-5-carboxylate + H2O (R03314). Non-enzymatic.
4) (S)-1-Pyrroline-5-carboxylate <=> L-Proline. L-Proline + NADP+ <=> (S)-1-Pyrroline-5-carboxylate + NADPH + H+ (R01251, EC 1.5.1.2). Catalysed by pyrroline-5-carboxylate reductase: proC (IAE16_05685).

Lipoic acid biosynthesis, plants and bacteria, octanoyl-ACP => dihydrolipoyl-E2/H (module M00881, partly present):
1) Octanoyl-[acp] <=> [Lipoyl-carrier protein E2]-N6-octanoyl-L-lysine. Reaction R12427.
2) [Lipoyl-carrier protein E2]-N6-octanoyl-L-lysine <=> Enzyme N6-(dihydrolipoyl)lysine. [Lipoyl-carrier protein E2]-N6-octanoyl-L-lysine + [Fe-S] cluster scaffold protein carrying a [4Fe-4S]2+ cluster + 2 S-Adenosyl-L-methionine + 2 Reduced [2Fe-2S] ferredoxin + 8 H+ <=> Enzyme N6-(dihydrolipoyl)lysine + [Fe-S] cluster scaffold protein + 2 Hydrogen sulfide + 4 Fe2+ + 2 L-Methionine + 2 5'-Deoxyadenosine + 2 Oxidized [2Fe-2S] ferredoxin (R12423, EC 2.8.1.8). Catalysed by lipoyl synthase: lipA (IAE16_03965), lipA (IAE16_07455).
3) From the substrate of step 1: Octanoyl-[acp] <=> [Glycine cleavage system H]-N6-octanoyl-L-lysine. Reaction R12428.
4) [Glycine cleavage system H]-N6-octanoyl-L-lysine <=> Dihydrolipoylprotein. [Glycine cleavage system H]-N6-octanoyl-L-lysine + [Fe-S] cluster scaffold protein carrying a [4Fe-4S]2+ cluster + 2 S-Adenosyl-L-methionine + 2 Reduced [2Fe-2S] ferredoxin + 8 H+ <=> Dihydrolipoylprotein + [Fe-S] cluster scaffold protein + 2 Hydrogen sulfide + 4 Fe2+ + 2 L-Methionine + 2 5'-Deoxyadenosine + 2 Oxidized [2Fe-2S] ferredoxin (R12424, EC 2.8.1.8). Catalysed by lipoyl synthase: lipA.

Further reactions:
* Acetyl-[acyl-carrier protein] + Malonyl-[acyl-carrier protein] <=> Acetoacetyl-[acp]. Acetyl-[acyl-carrier protein] + Malonyl-[acyl-carrier protein] <=> Acetoacetyl-[acp] + CO2 + Acyl-carrier protein (R04355, EC 2.3.1.179). Catalysed by 3-oxoacyl-[acyl-carrier-protein] synthase II: fabF (IAE16_05325).
* Butyryl-[acp] + Malonyl-[acyl-carrier protein] <=> 3-Oxohexanoyl-[acp]. Butyryl-[acp] + Malonyl-[acyl-carrier protein] <=> 3-Oxohexanoyl-[acp] + CO2 + Acyl-carrier protein (R04952, EC 2.3.1.179). Catalysed by 3-oxoacyl-[acyl-carrier-protein] synthase II: fabF.
* Hexanoyl-[acp] + Malonyl-[acyl-carrier protein] <=> 3-Oxooctanoyl-[acp]. Hexanoyl-[acp] + Malonyl-[acyl-carrier protein] <=> 3-Oxooctanoyl-[acp] + CO2 + Acyl-carrier protein (R04957, EC 2.3.1.179). Catalysed by 3-oxoacyl-[acyl-carrier-protein] synthase II: fabF.
* Octanoyl-[acp] + Malonyl-[acyl-carrier protein] <=> 3-Oxodecanoyl-[acp]. Octanoyl-[acp] + Malonyl-[acyl-carrier protein] <=> 3-Oxodecanoyl-[acp] + CO2 + Acyl-carrier protein (R04960, EC 2.3.1.179). Catalysed by 3-oxoacyl-[acyl-carrier-protein] synthase II: fabF.
* Decanoyl-[acp] + Malonyl-[acyl-carrier protein] <=> 3-Oxododecanoyl-[acp]. Decanoyl-[acp] + Malonyl-[acyl-carrier protein] <=> 3-Oxododecanoyl-[acp] + CO2 + Acyl-carrier protein (R04963, EC 2.3.1.179). Catalysed by 3-oxoacyl-[acyl-carrier-protein] synthase II: fabF.
* Dodecanoyl-[acyl-carrier protein] + Malonyl-[acyl-carrier protein] <=> 3-Oxotetradecanoyl-[acp]. Dodecanoyl-[acyl-carrier protein] + Malonyl-[acyl-carrier protein] <=> 3-Oxotetradecanoyl-[acp] + CO2 + Acyl-carrier protein (R04726, EC 2.3.1.179). Catalysed by 3-oxoacyl-[acyl-carrier-protein] synthase II: fabF.
* Tetradecanoyl-[acp] + Malonyl-[acyl-carrier protein] <=> 3-Oxohexadecanoyl-[acp]. Tetradecanoyl-[acp] + Malonyl-[acyl-carrier protein] <=> 3-Oxohexadecanoyl-[acp] + CO2 + Acyl-carrier protein (R04968, EC 2.3.1.179). Catalysed by 3-oxoacyl-[acyl-carrier-protein] synthase II: fabF.
* Acetyl-CoA <=> Malonyl-CoA. ATP + Acetyl-CoA + HCO3- <=> ADP + Orthophosphate + Malonyl-CoA (R00742, EC 6.4.1.2). Catalysed by acetyl-CoA carboxylase, biotin carboxylase subunit: accC (IAE16_09365); acetyl-CoA carboxylase carboxyl transferase subunit beta: accD (IAE16_04125); acetyl-CoA carboxylase biotin carboxyl carrier protein: accB (IAE16_01990).
* Pyruvate <=> Oxaloacetate. ATP + Pyruvate + HCO3- <=> ADP + Orthophosphate + Oxaloacetate (R00344, EC 6.4.1.1). Catalysed by pyruvate carboxylase subunit B: oadA (IAE16_04490).
* Fumarate <=> Succinate. Succinate + NAD+ <=> Fumarate + NADH + H+ (R00402, EC 1.3.1.6). Catalysed by NADH-dependent fumarate reductase subunit B: IAE16_06165; NADH-dependent fumarate reductase subunit C: IAE16_08975.
* Succinate <=> Succinyl-CoA. ATP + Succinate + CoA <=> ADP + Orthophosphate + Succinyl-CoA (R00405, EC 6.2.1.5). Catalysed by succinyl-CoA synthetase alpha subunit: sucD (IAE16_08640); succinyl-CoA synthetase beta subunit: sucC (IAE16_08645).
* Citrate <=> (3S)-Citryl-CoA. ATP + Citrate + CoA <=> ADP + Orthophosphate + (3S)-Citryl-CoA (R01322, EC 6.2.1.18). Catalysed by citryl-CoA synthetase large subunit: IAE16_08385; citryl-CoA synthetase small subunit: IAE16_02835.
* (3S)-Citryl-CoA <=> Oxaloacetate + Acetyl-CoA. (3S)-Citryl-CoA <=> Acetyl-CoA + Oxaloacetate (R00354, EC 4.1.3.34). Catalysed by citryl-CoA lyase: IAE16_01060.
* 2-Oxoglutarate <=> L-Glutamate. L-Glutamate + NADP+ + H2O <=> 2-Oxoglutarate + Ammonia + NADPH + H+ (R00248, EC 1.4.1.13). Catalysed by glutamate synthase (NADPH) large chain: gltB (IAE16_04215); glutamate synthase (NADPH) small chain: gltA (IAE16_08055).
* 6-(Hydroxymethyl)-7,8-dihydropterin <=> 6-Hydroxymethyl-7,8-dihydropterin diphosphate. ATP + 6-(Hydroxymethyl)-7,8-dihydropterin <=> AMP + 6-Hydroxymethyl-7,8-dihydropterin diphosphate (R03503, EC 2.7.6.3). Catalysed by 2-amino-4-hydroxy-6-hydroxymethyldihydropteridine diphosphokinase: folK (IAE16_00435).
* 6-(Hydroxymethyl)-7,8-dihydropterin <=> Dihydropteroate. 6-(Hydroxymethyl)-7,8-dihydropterin + 4-Aminobenzoate <=> Dihydropteroate + H2O (R03066, EC 2.5.1.15). Catalysed by dihydropteroate synthase: folP (IAE16_06170).
* 6-Hydroxymethyl-7,8-dihydropterin diphosphate <=> Dihydropteroate. 6-Hydroxymethyl-7,8-dihydropterin diphosphate + 4-Aminobenzoate <=> Diphosphate + Dihydropteroate (R03067, EC 2.5.1.15). Catalysed by dihydropteroate synthase: folP.
* S-Methyl-5-thio-D-ribose 1-phosphate <=> S-Methyl-5-thio-D-ribulose 1-phosphate (R04420, EC 5.3.1.23). Catalysed by methylthioribose-1-phosphate isomerase: mtnA (IAE16_02300).
* 2,3-Diketo-5-methylthiopentyl-1-phosphate <=> 1,2-Dihydroxy-5-(methylthio)pent-1-en-3-one. 2,3-Diketo-5-methylthiopentyl-1-phosphate + H2O <=> 1,2-Dihydroxy-5-(methylthio)pent-1-en-3-one + Orthophosphate (R07395, EC 3.1.3.77). Catalysed by enolase-phosphatase E1: mtnC (IAE16_06310).
* Glycolate + Oxygen <=> Glyoxylate + Hydrogen peroxide (R00475, EC 1.1.3.15). Catalysed by glycolate dehydrogenase FAD-linked subunit: IAE16_01040.
* Glycine <=> Ammonia. Glycine + Tetrahydrofolate + NAD+ <=> 5,10-Methylenetetrahydrofolate + Ammonia + CO2 + NADH + H+ (R01221, EC 1.4.1.27). Catalysed by glycine cleavage system P protein (glycine dehydrogenase) subunit 1: gcvPA (IAE16_02335); glycine cleavage system T protein (aminomethyltransferase): gcvT (IAE16_03755).
* Malonyl-[acp] methyl ester <=> 3-Ketoglutaryl-[acp] methyl ester. Malonyl-[acp] methyl ester + Malonyl-[acyl-carrier protein] <=> 3-Ketoglutaryl-[acp] methyl ester + CO2 + Acyl-carrier protein (R10115, EC 2.3.1.179). Catalysed by 3-oxoacyl-[acyl-carrier-protein] synthase II: fabF.
* Glutaryl-[acp] methyl ester <=> 3-Ketopimeloyl-[acp] methyl ester. Glutaryl-[acp] methyl ester + Malonyl-[acyl-carrier protein] <=> 3-Ketopimeloyl-[acp] methyl ester + CO2 + Acyl-carrier protein (R10119, EC 2.3.1.179). Catalysed by 3-oxoacyl-[acyl-carrier-protein] synthase II: fabF.
* 2,5-Diamino-6-(5-phospho-D-ribosylamino)pyrimidin-4(3H)-one <=> 5-Amino-6-(5'-phosphoribosylamino)uracil. 2,5-Diamino-6-(5-phospho-D-ribosylamino)pyrimidin-4(3H)-one + H2O <=> 5-Amino-6-(5'-phosphoribosylamino)uracil + Ammonia (R03459, EC 3.5.4.26). Catalysed by diaminohydroxyphosphoribosylaminopyrimidine deaminase / 5-amino-6-(5-phosphoribosylamino)uracil reductase: ribD (IAE16_04315).
* 5-Amino-6-(5'-phosphoribosylamino)uracil <=> 5-Amino-6-(5'-phospho-D-ribitylamino)uracil. 5-Amino-6-(5'-phospho-D-ribitylamino)uracil + NADP+ <=> 5-Amino-6-(5'-phosphoribosylamino)uracil + NADPH + H+ (R03458, EC 1.1.1.193). Catalysed by diaminohydroxyphosphoribosylaminopyrimidine deaminase / 5-amino-6-(5-phosphoribosylamino)uracil reductase: ribD.
* 5-Amino-6-(1-D-ribitylamino)uracil + L-3,4-Dihydroxybutan-2-one 4-phosphate <=> 6,7-Dimethyl-8-(D-ribityl)lumazine. 5-Amino-6-(1-D-ribitylamino)uracil + L-3,4-Dihydroxybutan-2-one 4-phosphate <=> 6,7-Dimethyl-8-(D-ribityl)lumazine + 2 H2O + Orthophosphate (R04457, EC 2.5.1.78). Catalysed by 6,7-dimethyl-8-ribityllumazine synthase: ribH (IAE16_03930).
* 4-Hydroxybenzoate + all-trans-Polyprenyl diphosphate <=> 4-Hydroxy-3-polyprenylbenzoate. all-trans-Polyprenyl diphosphate + 4-Hydroxybenzoate <=> 4-Hydroxy-3-polyprenylbenzoate + Diphosphate (R05000, EC 2.5.1.39). Catalysed by 4-hydroxybenzoate polyprenyltransferase: ubiA (IAE16_05360).
* N-Succinyl-2-L-amino-6-oxoheptanedioate <=> N-Succinyl-LL-2,6-diaminoheptanedioate. N-Succinyl-LL-2,6-diaminoheptanedioate + 2-Oxoglutarate <=> N-Succinyl-2-L-amino-6-oxoheptanedioate + L-Glutamate (R04475, EC 2.6.1.17). Catalysed by acetylornithine/N-succinyldiaminopimelate aminotransferase: IAE16_04585.
* L-Homocysteine <=> L-Methionine. 5-Methyltetrahydropteroyltri-L-glutamate + L-Homocysteine <=> Tetrahydropteroyltri-L-glutamate + L-Methionine (R04405, EC 2.1.1.14). Catalysed by 5-methyltetrahydropteroyltriglutamate--homocysteine methyltransferase: metE (IAE16_05410).
* Glycine <=> Iminoglycine. Glycine + Oxygen <=> Iminoglycine + Hydrogen peroxide (R07463, EC 1.4.3.19). Catalysed by glycine oxidase: thiO (IAE16_00970).
* L-Leucine <=> 4-Methyl-2-oxopentanoate. L-Leucine + 2-Oxoglutarate <=> 4-Methyl-2-oxopentanoate + L-Glutamate (R01090, EC 2.6.1.42). Catalysed by branched-chain amino acid aminotransferase: ilvE.
* D-Fructose 6-phosphate <=> D-Mannose 6-phosphate. D-Mannose 6-phosphate <=> D-Fructose 6-phosphate (R00772, EC 5.3.1.8). Catalysed by glucose/mannose-6-phosphate isomerase: IAE16_02910.
* Oxaloacetate <=> L-Aspartate. L-Aspartate + 2-Oxoglutarate <=> Oxaloacetate + L-Glutamate (R00355, EC 2.6.1.1). Catalysed by aspartate aminotransferase: IAE16_07530.
* Anthraniloyl-CoA <=> 2-Methylquinolin-4-ol. Anthraniloyl-CoA + 2 Malonyl-CoA <=> 2-Methylquinolin-4-ol + 3 CO2 + 3 CoA (R12049, EC 2.3.1.-). Catalysed by acyl carrier protein: acpP (IAE16_05330).
* Indoleglycerol phosphate <=> Indole. Indoleglycerol phosphate <=> Indole + D-Glyceraldehyde 3-phosphate (R02340, EC 4.2.1.20). Catalysed by tryptophan synthase alpha chain: trpA; tryptophan synthase beta chain: IAE16_02890.
* Pantetheine 4'-phosphate <=> Dephospho-CoA. ATP + Pantetheine 4'-phosphate <=> Diphosphate + Dephospho-CoA (R03035, EC 2.7.7.3). Catalysed by pantetheine-phosphate adenylyltransferase: coaD (IAE16_07560).
* Nitrogen <=> Ammonia. 16 ATP + Nitrogen + 8 Reduced ferredoxin + 8 H+ + 16 H2O <=> 16 Orthophosphate + 16 ADP + 8 Oxidized ferredoxin + 2 Ammonia + Hydrogen (R05185, EC 1.18.6.1). Catalysed by nitrogenase molybdenum-iron protein alpha chain: nifD (IAE16_06590); nitrogenase iron protein NifH: nifH (IAE16_06595).
* Acetate <=> Acetyl-CoA. ATP + Acetate + CoA <=> AMP + Diphosphate + Acetyl-CoA (R00235, EC 6.2.1.1). Catalysed by acetyl-CoA synthetase: acs (IAE16_00835).
* D-Glucose 1-phosphate <=> UDP-glucose. UTP + D-Glucose 1-phosphate <=> Diphosphate + UDP-glucose (R00289, EC 2.7.7.9). Catalysed by UTP--glucose-1-phosphate uridylyltransferase: galU (IAE16_06330).
* 10-Formyltetrahydrofolate <=> 5,10-Methenyltetrahydrofolate. 5,10-Methenyltetrahydrofolate + H2O <=> 10-Formyltetrahydrofolate + H+ (R01655, EC 3.5.4.9). Catalysed by methylenetetrahydrofolate dehydrogenase (NADP+) / methenyltetrahydrofolate cyclohydrolase: folD (IAE16_04140).
* 5,10-Methenyltetrahydrofolate <=> 5,10-Methylenetetrahydrofolate. 5,10-Methylenetetrahydrofolate + NADP+ <=> 5,10-Methenyltetrahydrofolate + NADPH (R01220, EC 1.5.1.5). Catalysed by methylenetetrahydrofolate dehydrogenase (NADP+) / methenyltetrahydrofolate cyclohydrolase: folD.
* 5,10-Methylenetetrahydrofolate <=> 5-Methyltetrahydrofolate. 5-Methyltetrahydrofolate + NAD+ <=> 5,10-Methylenetetrahydrofolate + NADH + H+ (R07168, EC 1.5.1.54). Catalysed by methylenetetrahydrofolate reductase (NADH): metF (IAE16_02400).
* O-Phospho-4-hydroxy-L-threonine <=> 2-Amino-3-oxo-4-phosphonooxybutyrate. O-Phospho-4-hydroxy-L-threonine + NAD+ <=> 2-Amino-3-oxo-4-phosphonooxybutyrate + NADH + H+ (R05681, EC 1.1.1.262). Catalysed by 4-hydroxythreonine-4-phosphate dehydrogenase: pdxA (IAE16_06115).
* 2-Amino-3-oxo-4-phosphonooxybutyrate <=> 3-Amino-2-oxopropyl phosphate. 2-Amino-3-oxo-4-phosphonooxybutyrate <=> 3-Amino-2-oxopropyl phosphate + CO2 (R07406, EC 1.1.1.262). Catalysed by 4-hydroxythreonine-4-phosphate dehydrogenase: pdxA.
* 3-Amino-2-oxopropyl phosphate <=> Pyridoxine phosphate. 3-Amino-2-oxopropyl phosphate + 1-Deoxy-D-xylulose 5-phosphate <=> Pyridoxine phosphate + Orthophosphate + 2 H2O (R05838, EC 2.6.99.2). Catalysed by pyridoxine 5-phosphate synthase: pdxJ (IAE16_05925).
* IMP <=> Inosine. IMP + H2O <=> Inosine + Orthophosphate (R01126, EC 3.1.3.5). Catalysed by 5'/3'-nucleotidase: surE (IAE16_07555).
* AMP <=> Adenosine. AMP + H2O <=> Adenosine + Orthophosphate (R00183, EC 3.1.3.5). Catalysed by 5'/3'-nucleotidase: surE.
